One subsystem of AGORA2 Streptococcus mutans TCI 30, a genome-scale metabolic model of Streptococcus mutans TCI 30, version 2.01: 14 reactions and 17 genes.

1. NAD Kinase, EC 2.7.1.23
   ATP + NAD+ => ADP + H+ + NADP+  (cytosol)
   Genes: KCK_RS0104725

2. NAD kinase (dTTP), EC 2.7.1.23
   dTTP + NAD+ => dTDP + H+ + NADP+  (cytosol)
   Genes: KCK_RS0104725

3. nicotinamide-nucleotide adenylyltransferase, EC 2.7.7.1, 2.7.7.18
   ATP + H+ + NMN => NAD+ + Diphosphate  (cytosol)
   Genes: KCK_RS0108040

4. NMN phosphatase, EC 3.1.3.2
   ADP + H+ + NMN => ATP + N-Ribosylnicotinamide  (cytosol)
   Genes: KCK_RS0105190

5. Purine-Nucleoside Phosphorylase, EC 2.4.2.-, 2.4.2.1
   phosphate + N-Ribosylnicotinamide <=> H+ + Nicotinamide + alpha-D-Ribose 1-phosphate  (cytosol)
   Genes: (KCK_RS0105550 or KCK_RS0105540) or KCK_RS0105550 or (WP_002263785.1 or WP_002264102.1 or WP_002289755.1)

6. nicotinamidase, EC 3.5.1.19
   H2O + Nicotinamide => Nicotinate + Ammonium  (cytosol)
   Genes: KCK_RS0108115

7. NAPRTase, EC 2.4.2.11
   H+ + Nicotinate + 5-Phospho-alpha-D-ribose 1-diphosphate => Nicotinate D-ribonucleotide + Diphosphate  (cytosol)
   Genes: KCK_RS0102075 or WP_002273635.1

8. Nicotinate-Nucleotide Adenylyltransferase, EC 2.7.7.1, 2.7.7.18
   ATP + H+ + Nicotinate D-ribonucleotide => Deamino-NAD+ + Diphosphate  (cytosol)
   Genes: KCK_RS0108040 or KCK_RS0108040

9. NAD synthase (nh3), EC 6.3.1.5, 6.3.5.1
   ATP + Deamino-NAD+ + Ammonium => AMP + H+ + NAD+ + Diphosphate  (cytosol)
   Genes: KCK_RS0102080 or WP_002267555.1

10. NAD Synthase (Glutamine-Hydrolysing), EC 6.3.5.1
   ATP + Deamino-NAD+ + L-glutamine + H2O => AMP + L-glutamate + H+ + NAD+ + Diphosphate  (cytosol)
   Genes: WP_002267555.1

11. Nicotinate-nucleotide dimethylbenzimidazole phosphoribosyltransferase, EC 2.4.2.21
   5,6-Dimethylbenzimidazole + Nicotinate D-ribonucleotide => N1-(5-Phospho-alpha-D-ribosyl)-5,6-dimethylbenzimidazole + H+ + Nicotinate  (cytosol)

12. nucleotide phosphatase, EC 2.4.2.1
   H+ + Nicotinate + alpha-D-Ribose 1-phosphate <=> Nicotinate D-ribonucleoside + phosphate  (cytosol)
   Genes: (KCK_RS0105540 or KCK_RS0105550) or (WP_002264102.1 or WP_002289755.1 or WP_002263785.1)

13. Nicotinate D-Ribonucleotide Phosphohydrolase, EC 3.1.3.-, 3.1.3.5
   H2O + Nicotinate D-ribonucleotide => Nicotinate D-ribonucleoside + phosphate  (cytosol)
   Genes: KCK_RS0105470 or WP_032528057.1 or WP_019320717.1

14. NADH peroxidase
   Hydrogen peroxide + H+ + NADH => 2 H2O + NAD+  (cytosol)
   Genes: KCK_RS0105065 or KCK_RS0105065

Genes: KCK_RS0104725, KCK_RS0102080, WP_002267555.1, KCK_RS0102075, WP_002273635.1, KCK_RS0108040, KCK_RS0105190, KCK_RS0108115, KCK_RS0105540, KCK_RS0105550, WP_002264102.1, WP_002289755.1, WP_002263785.1, KCK_RS0105065, KCK_RS0105470, WP_032528057.1, WP_019320717.1

Subsystem: NAD metabolism